One subsystem of 2702.179 (emmamglass/Gardnerella_Pangenome), a genome-scale metabolic model of Gardnerella vaginalis: 22 reactions and 22 genes.
The model file names no subsystems; reactions are grouped by the subsystem or pathway that their identifiers have in BiGG, VMH, KEGG or MetaCyc, so a group may be only a fragment of its pathway.
Gene identifiers with a prefix, such as gva:HMPREF0424_0584, appear to be sequence matches in KEGG and can belong to other species.

1. (R)-2-hydroxyacid:NAD+ oxidoreductase, EC 1.1.1.272, 1.1.1.337
   NAD + (2R)-3-Sulfolactate <-> NADH + 3-Sulfopyruvate + H+  (cytosol)
   Genes: gva:HMPREF0424_0584

2. L-Cysteate:2-oxoglutarate aminotransferase, EC 2.6.1.1
   L-Cysteate + 2-Oxoglutarate <-> L-Glutamate + 3-Sulfopyruvate  (cytosol)
   Genes: gva:HMPREF0424_1220

3. 3-Sulfino-L-Alanine:2-Oxoglutarate Aminotransferase, EC 2.6.1.1
   3-Sulfinoalanine + 2-Oxoglutarate <-> 3-Sulfinopyruvate + L-Glutamate  (cytosol)
   Genes: gva:HMPREF0424_1220

4. CGT, EC 2.6.1.1, 2.6.1.3
   Mercaptopyruvate + L-Glutamate <-> 2-Oxoglutarate + L-Cysteine  (cytosol)
   Genes: gva:HMPREF0424_1220

5. Homoserine O-Succinyltransferase, EC 2.3.1.46
   Succinyl-CoA + L-Homoserine -> O-Succinyl-L-homoserine + CoA  (cytosol)
   Genes: gva:HMPREF0424_0141

6. Acetyl-CoA:L-homoserine O-acetyltransferase, EC 2.3.1.31
   Acetyl-CoA + L-Homoserine -> O-Acetyl-L-homoserine + CoA  (cytosol)
   Genes: gva:HMPREF0424_0141

7. O-Acetyl-L-Homoserine:Hydrogen Sulfide S-(3-Amino-3-Carboxypropyl)Transferase, EC 2.5.1.49, 4.2.99.10
   H2S + O-Acetyl-L-homoserine -> Acetate + Homocysteine  (cytosol)
   Genes: gva:HMPREF0424_0640

8. O-Acetyl-L-Homoserine Acetate-Lyase (L-Homocysteine Forming)
   H2S2O3 + O-Acetyl-L-homoserine + trdrd <-> Acetate + H+ + Sulfite + Homocysteine + trdox  (cytosol)

9. 5-Methyltetrahydrofolate:L-homocysteine S-methyltransferase, EC 2.1.1.13
   Homocysteine + 5-Methyltetrahydrofolate <-> L-Methionine + Tetrahydrofolate  (cytosol)
   Genes: daa:AKL17_2636

10. Methionine Adenosyltransferase, EC 2.5.1.6
   L-Methionine + H2O + ATP -> Phosphate + PPi + S-Adenosyl-L-methionine + H+  (cytosol)
   Genes: gva:HMPREF0424_0913 or geq:CG018_04705

11. DNA (cytosine-5-)-methyltransferase, EC 2.1.1.37
   DNA cytosine + S-Adenosyl-L-methionine <-> DNA 5-methylcytosine + S-Adenosyl-homocysteine + H+  (cytosol)
   Genes: rto:RTO_14860 or ank:AnaeK_3948 or echg:FY206_05140 or gva:HMPREF0424_0535 or mani:DP067_03585

12. S-Adenosyl-L-homocysteine homocysteinylribohydrolase, EC 3.2.2.9
   H2O + S-Adenosyl-homocysteine <-> S-Ribosylhomocysteine + Adenine  (cytosol)
   Genes: gva:HMPREF0424_0220

13. 5'-methylthioadenosine nucleosidase, EC 3.2.2.16, 3.2.2.9
   5-Methylthioadenosine + H2O <-> 5-Methylthio-D-ribose + Adenine  (cytosol)
   Genes: gva:HMPREF0424_0220

14. S-(5-deoxy-D-ribos-5-yl)-L-homocysteine homocysteine-lyase[(4S)-4,5-dihydroxypentan-2,3-dione-forming], EC 4.4.1.21
   S-Ribosylhomocysteine -> N-(3-Oxododecanoyl)homoserine lactone + Homocysteine  (cytosol)
   Genes: gva:HMPREF0424_1054

15. 5-Methyltetrahydropteroyltriglutamate---Homocysteine S-Methyltransferase, EC 2.1.1.14
   Homocysteine + 5-Methyltetrahydropteroyltri-L-glutamate -> L-Methionine + Tetrahydropteroyltri-L-glutamate  (cytosol)
   Genes: gva:HMPREF0424_0934

16. L-Serine hydro-lyase (deaminating), EC 4.3.1.17
   L-Serine <-> Dehydroalanine + H2O  (cytosol)
   Genes: gva:HMPREF0424_0569

17. Serine Acetyltransferase, EC 2.3.1.30
   Acetyl-CoA + L-Serine <-> CoA + O-Acetyl-L-serine  (cytosol)
   Genes: gvg:HMPREF0421_21032 or mpl:Mpal_1220

18. Cysteine Synthase, EC 2.5.1.47, 2.5.1.65
   H2S + O-Acetyl-L-serine -> Acetate + L-Cysteine  (cytosol)
   Genes: gva:HMPREF0424_0549 or pfla:Pflav_073950

19. 3-Mercaptolactate:NAD+ oxidoreductase, EC 1.1.1.27
   3-Mercaptolactate + NAD <-> NADH + H+ + Mercaptopyruvate  (cytosol)
   Genes: gva:HMPREF0424_0663

20. L-Cystathionine L-Homocysteine-Lyase (Deaminating; Pyruvate-Forming), EC 4.4.1.8
   (2R)-2-azaniumyl-4-{[(2R)-2-azaniumyl-2-carboxylatoethyl]sulfanyl}butanoate + H2O -> NH3 + Pyruvate + Homocysteine  (cytosol)

21. Putrescine Aminopropyltransferase, EC 2.5.1.16
   Putrescine + S-Adenosylmethioninamine <-> Spermidine + H+ + 5-Methylthioadenosine  (cytosol)
   Genes: dat:HRM2_06250

22. S-Adenosylmethioninamine:Spermidine 3-Aminopropyltransferase, EC 2.5.1.16, 2.5.1.22
   Spermine + H+ + 5-Methylthioadenosine <-> Spermidine + S-Adenosylmethioninamine  (cytosol)
   Genes: dat:HRM2_06250

Genes: gva:HMPREF0424_0220, gva:HMPREF0424_0584, rto:RTO_14860, ank:AnaeK_3948, echg:FY206_05140, gva:HMPREF0424_0535, mani:DP067_03585, gva:HMPREF0424_0141, gva:HMPREF0424_0913, geq:CG018_04705, gva:HMPREF0424_0549, pfla:Pflav_073950, dat:HRM2_06250, gva:HMPREF0424_0569, gva:HMPREF0424_1054, gva:HMPREF0424_1220, gva:HMPREF0424_0640, gvg:HMPREF0421_21032, mpl:Mpal_1220, gva:HMPREF0424_0663, daa:AKL17_2636, gva:HMPREF0424_0934

Subsystem: Cysteine and methionine metabolism